One subsystem of AGORA2 Staphylococcus haemolyticus JCSC1435, a genome-scale metabolic model of Staphylococcus haemolyticus JCSC1435, version 2.01: 10 reactions and 11 genes.

1. D-Fructose 1-Phosphate D-Glyceraldehyde-3-Phosphate-Lyase, EC 4.1.2.13
   D-Fructose 1-phosphate ⇌ Dihydroxyacetone phosphate + D-Glyceraldehyde  (cytosol)
   Genes: g.652.peg.2628

2. Triokinase, EC 2.7.1.28
   ATP + D-Glyceraldehyde → ADP + Glyceraldehyde 3-phosphate + H+  (cytosol)
   Genes: g.652.peg.2110 or g.652.peg.1097

3. Fucokinase, EC 2.7.1.52
   ATP + L-fucose → ADP + L-Fucose 1-phosphate + H+  (cytosol)
   Genes: g.652.peg.1232

4. mannitol-1-phosphate 5-dehydrogenase, EC 1.1.1.17
   D-Mannitol 1-phosphate + NAD+ ⇌ D-Fructose 6-phosphate + H+ + NADH  (cytosol)
   Genes: g.652.peg.1682 or g.652.peg.1682

5. Mannose-6-Phosphate Isomerase, EC 5.3.1.8
   D-Mannose 6-phosphate ⇌ D-Fructose 6-phosphate  (cytosol)
   Genes: g.652.peg.2620

6. UTP:D-Fructose-6-Phosphate 1-Phosphotransferase
   D-Fructose 6-phosphate + UTP → D-Fructose 1,6-bisphosphate + H+ + UDP  (cytosol)
   Genes: g.652.peg.1590

7. Phosphomannomutase, EC 5.4.2.8
   D-Mannose 1-phosphate ⇌ D-Mannose 6-phosphate  (cytosol)
   Genes: g.652.peg.1408

8. D-Sorbitol Dehydrogenase (D-Fructose Producing), EC 1.1.1.14, 1.1.1.15
   NAD+ + D-glucitol → D-Fructose + H+ + NADH  (cytosol)
   Genes: g.652.peg.1163

9. Hexokinase (D-Fructose:ATP), EC 2.7.1.1, 2.7.1.4
   ATP + D-Fructose → ADP + D-Fructose 6-phosphate + H+  (cytosol)
   Genes: g.652.peg.2071

10. xylose isomerase, EC 5.3.1.5
   D-glucose ⇌ D-Fructose  (cytosol)
   Genes: g.652.peg.1006

Genes: g.652.peg.2628, g.652.peg.1232, g.652.peg.2071, g.652.peg.1682, g.652.peg.2620, g.652.peg.1408, g.652.peg.1163, g.652.peg.2110, g.652.peg.1097, g.652.peg.1006, g.652.peg.1590

Subsystem: Fructose and mannose metabolism